One subsystem of L_lactis_NZ9000 (DriesClose/Validation-PaRMMoSaHN), a genome-scale metabolic model of an organism or community that the file does not name: 19 reactions and 1 gene.

1. Succinyl-CoA:acetyl-CoA C-acyltransferase, EC 2.3.1.9, 2.3.1.16
   CoA + 3-Oxoadipyl-CoA -> Acetyl-CoA + Succinyl-CoA  (cytosol)
   Genes: KDHFCO_04870

2. acetyl-CoA:propanoyl-CoA 2-C-acetyltransferase, EC 2.3.1.9, 2.3.1.16
   Acetyl-CoA + Propionyl-CoA <-> CoA + 2-Methylacetoacetyl-CoA  (cytosol)
   Genes: KDHFCO_04870

3. butanoyl-CoA:acetyl-CoA C-butanoyltransferase, EC 2.3.1.9, 2.3.1.16
   Acetyl-CoA + Butyryl-CoA <-> CoA + 3-Oxohexanoyl-CoA  (cytosol)
   Genes: KDHFCO_04870

4. Octanoyl-CoA:acetyl-CoA C-acyltransferase, EC 2.3.1.9, 2.3.1.16
   Acetyl-CoA + Octanoyl-CoA <-> CoA + 3-Oxodecanoyl-CoA  (cytosol)
   Genes: KDHFCO_04870

5. myristoyl-CoA:acetylCoA C-myristoyltransferase, EC 2.3.1.9, 2.3.1.16
   Acetyl-CoA + Myristoyl-CoA <-> CoA + 3-Oxopalmitoyl-CoA  (cytosol)
   Genes: KDHFCO_04870

6. Decanoyl-CoA:acetyl-CoA C-acyltransferase, EC 2.3.1.9, 2.3.1.16
   Acetyl-CoA + Decanoyl-CoA <-> CoA + 3-Oxododecanoyl-CoA  (cytosol)
   Genes: KDHFCO_04870

7. Hexanoyl-CoA:acetyl-CoA C-acyltransferase, EC 2.3.1.9, 2.3.1.16
   Acetyl-CoA + Hexanoyl-CoA <-> CoA + 3-Oxooctanoyl-CoA  (cytosol)
   Genes: KDHFCO_04870

8. rxn03796, EC 2.3.1.9, 2.3.1.16
   CoA + Benzoyl acetyl-CoA <-> H+ + Acetyl-CoA + Benzoyl-CoA  (cytosol)
   Genes: KDHFCO_04870

9. Acyl-CoA:acetyl-CoA C-acyltransferase, EC 2.3.1.9, 2.3.1.16
   Acetyl-CoA + Acyl-CoA <-> CoA + 3-Oxoacyl-CoA  (cytosol)
   Genes: KDHFCO_04870

10. Lauroyl-CoA:acetyl-CoA C-acyltransferase, EC 2.3.1.9, 2.3.1.16
   Acetyl-CoA + Lauroyl-CoA <-> CoA + 3-Oxotetradecanoyl-CoA  (cytosol)
   Genes: KDHFCO_04870

11. rxn07681, EC 2.3.1.9, 2.3.1.16
   Acetyl-CoA + OPC6-CoA <-> CoA + 3-Oxo-OPC8-CoA  (cytosol)
   Genes: KDHFCO_04870

12. rxn07685, EC 2.3.1.9, 2.3.1.16
   Acetyl-CoA + OPC4-CoA <-> CoA + 3-Oxo-OPC6-CoA  (cytosol)
   Genes: KDHFCO_04870

13. rxn07689, EC 2.3.1.9, 2.3.1.16
   Acetyl-CoA + (+)-7-Isojasmonic acid CoA <-> CoA + 3-Oxo-OPC4-CoA  (cytosol)
   Genes: KDHFCO_04870

14. rxn07727, EC 2.3.1.9, 2.3.1.16
   Acetyl-CoA + (4Z,7Z,10Z,13Z,16Z,19Z)-Docosahexaenoyl-CoA <-> CoA + (6Z,9Z,12Z,15Z,18Z,21Z)-3-Oxotetracosahexa-6,9,12,15,18,21-enoyl-CoA  (cytosol)
   Genes: KDHFCO_04870

15. rxn07743, EC 2.3.1.9, 2.3.1.16
   Acetyl-CoA + (4Z,7Z,10Z,13Z,16Z)-Docosapentaenoyl-CoA <-> CoA + (6Z,9Z,12Z,15Z,18Z)-3-Oxotetracosapenta-6,9,12,15,18-enoyl-CoA  (cytosol)
   Genes: KDHFCO_04870

16. 7-methyl-3-oxo-6-octenoyl-CoA:acetyl-CoA C-acyltransferase, EC 2.3.1.9, 2.3.1.16
   CoA + 7-Methyl-3-oxo-6-octenoyl-CoA <-> Acetyl-CoA + 5-Methylhex-4-enoyl-CoA  (cytosol)
   Genes: KDHFCO_04870

17. 3-methylcrotonyl-CoA:acetyl-CoA C-acyltransferase, EC 2.3.1.9, 2.3.1.16
   CoA + 5-Methyl-3-oxo-4-hexenoyl-CoA <-> H+ + Acetyl-CoA + Dimethylacryloyl-CoA  (cytosol)
   Genes: KDHFCO_04870

18. acetyl-CoA C-acyltransferase, putative / 3-ketoacyl-CoA thiolase, putative, EC 2.3.1.9, 2.3.1.16
   CoA + 3alpha,7alpha-Dihydroxy-5beta-24-oxocholestanoyl-CoA -> Propionyl-CoA + Chenodeoxyglycocholoyl-CoA  (cytosol)
   Genes: KDHFCO_04870

19. 3-ketoacyl-CoA thiolase, EC 2.3.1.9, 2.3.1.16
   CoA + 3-Oxostearoyl-CoA -> H+ + Acetyl-CoA + Palmitoyl-CoA  (cytosol)
   Genes: KDHFCO_04870

Subsystem: 10-trans-heptadecenoyl-CoA degradation (reductase-dependent, yeast)